210.8698 (emmamglass/Bacterial_Pathogens_GENRE_Database): Biotin metabolism
Organism: Helicobacter pylori
6 reactions and 5 genes.
The model file names no subsystems; reactions are grouped by the subsystem or pathway that their identifiers have in BiGG, VMH, KEGG or MetaCyc, so a group may be only a fragment of its pathway.
Identifiers like hpyo:HPOK113_1102 are KEGG genes, often of other species, which seem to stand in for this genome's matching genes.

1. Biotin:CoA ligase (AMP-forming), EC 6.2.1.11, 6.3.4.10, 6.3.4.11
   BIOT + ATP → Biotinyl-5-AMP + PPi  (cytosol)
   Genes: hpyo:HPOK113_1102

2. Biotinyl-5'-AMP:apo-[carboxylase] ligase (AMP-forming), EC 6.3.4.10, 6.3.4.11, 6.3.4.15
   Apo-[carboxylase] + Biotinyl-5-AMP ⇌ AMP + 2 H+ + Holo-[carboxylase]  (cytosol)
   Genes: hpyo:HPOK113_1102

3. 6-Carboxyhexanoyl-Coa:L-Alanine C-Carboxyhexanoyltransferase (Decarboxylating), EC 2.3.1.47
   Pimeloyl-CoA + L-Alanine + H+ ⇌ 8-Amino-7-oxononanoate + CoA + CO2  (cytosol)
   Genes: hpyb:HPOKI102_04020

4. 7,8-diaminonanoate transaminase, EC 2.6.1.62
   S-Adenosyl-L-methionine + 8-Amino-7-oxononanoate ⇌ S-Adenosyl-4-methylthio-2-oxobutanoate + 7-8-Diaminononanoate  (cytosol)
   Genes: hpyf:HPOKI422_05125

5. 7,8-Diaminononanoate:carbon-dioxide cyclo-ligase, EC 6.3.3.3
   7-8-Diaminononanoate + ATP + CO2 → Dethiobiotin + ADP + Phosphate + 3 H+  (cytosol)
   Genes: hpm:HPSJM_00165

6. S-Adenosyl-L-Methionine:Malonyl-Coa O-Methyltransferase, EC 2.1.1.197
   S-Adenosyl-L-methionine + Malonyl-CoA ⇌ Malonyl-CoA methyl ester + S-Adenosyl-homocysteine  (cytosol)
   Genes: heq:HPF32_1184